One subsystem of iCN718 strain model 470.1869, a genome-scale metabolic model of Acinetobacter baumannii strain 470.1869: 3 reactions.

1. Glycine transport via ABC system
   ATP C10H12N5O13P3 [cytosol] + Glycine [extracellular space] + H2O [cytosol] -> ADP C10H12N5O10P2 [cytosol] + Glycine [cytosol] + H+ [cytosol] + Phosphate [cytosol]

2. Glycine reversible transport via proton symport
   Glycine [extracellular space] + H+ [extracellular space] -> Glycine [cytosol] + H+ [cytosol]

3. Glycine transport via sodium symport
   Glycine [extracellular space] + Sodium [extracellular space] -> Glycine [cytosol] + Sodium [cytosol]

Subsystem: GLY transport